One subsystem of AGORA2 Escherichia coli LF82, a genome-scale metabolic model of Escherichia coli LF82, version 2.01: 19 reactions and 13 genes.

reaction | equation | compartment | EC | gene rule | PMID
8-amino-7-oxononanoate synthase | L-alanine + H+ + Pimeloyl-CoA <-> 8-Amino-7-oxononanoate + CO2 + CoA | cytosol | 2.3.1.47 | - | -
adenosylmethionine-8-amino-7-oxononanoate transaminase | 8-Amino-7-oxononanoate + S-Adenosyl-L-methionine <-> S-Adenosyl-4-methylthio-2-oxobutanoate + 7,8-Diaminononanoate | cytosol | 2.6.1.62 | 591946.4.708.peg | -
dethiobiotin synthase | ATP + CO2 + 7,8-Diaminononanoate -> ADP + Dethiobiotin + 3 H+ + phosphate | cytosol | 6.3.3.3 | 591946.4.1590.peg or 591946.4.712.peg | -
Biotin synthase | S-Adenosyl-L-methionine + Dethiobiotin + Sulfur -> Biotin + 5-Deoxyadenosine + H+ + L-methionine | cytosol | 2.8.1.6 | 591946.4.709.peg | -
Biotin-amide amidohydrolase | Biotin amide + H2O <-> Biotin + Ammonium | cytosol | - | LF82_RS20880 or WP_001298411.1 | -
Biotin sulfoxide reductase | d-biotin d-sulfoxide + H+ + NADH -> Biotin + H2O + NAD+ | cytosol | 1.-.-.- | LF82_RS18665 or WP_000185343.1 | -
Biotin sulfoxide reductase | d-biotin d-sulfoxide + H+ + NADPH -> Biotin + H2O + NADP+ | cytosol | 1.-.-.- | WP_000185343.1 or LF82_RS18665 | -
biotin-carboxyl-carrier-protein:carbon-dioxide ligase (ADP-forming) | Holocarboxylase (biotin covalent bound to Lys residue of apoC) + ATP + Bicarbonate -> ADP + Carboxybiotin-carboxyl-carrier protein + H+ + phosphate | cytosol | - | (unknown gene and LF82_RS17015 and LF82_RS17020 and LF82_RS20980) or WP_000815560.1 | -
Biotinidase (Biotin) | Biocytin + H2O -> Biotin + L-lysine | cytosol | 3.5.1.12 | LF82_RS20880 or WP_001298411.1 | -
Malonyl-CoA methyltransferase BioC | S-Adenosyl-L-methionine + Malonyl-CoA -> S-Adenosyl-L-homocysteine + Malonyl-CoA methyl ester | cytosol | 2.1.1.197 | - | -
Malonyl-CoA condensation catalyzed by FabH | H+ + Malonyl-[acyl-carrier protein] + Malonyl-CoA methyl ester -> 3-ketoglutaryl-ACP methyl ester + CO2 + CoA | cytosol | - | - | -
3-ketoacyl-ACP-reductase (FabG) | 3-ketoglutaryl-ACP methyl ester + H+ + NADPH -> 3-hydroxyglutaryl-ACP methyl ester + NADP+ | cytosol | - | - | -
3-hydroxyacyl-ACP-dehydratase (FabZ) | 3-hydroxyglutaryl-ACP methyl ester -> Enoylglutaryl-ACP methyl ester + H2O | cytosol | - | - | -
Enoyl-ACP-reductase (FabI) | Enoylglutaryl-ACP methyl ester + H+ + NADPH -> Glutaryl-ACP methyl ester + NADP+ | cytosol | - | - | -
Glutaryl-ACP condensation catalyzed by FabB or FabF | Glutaryl-ACP methyl ester + H+ + Malonyl-[acyl-carrier protein] -> 3-ketopimeloyl-ACP methyl ester + acyl carrier protein + CO2 | cytosol | - | - | -
3-ketoacyl-ACP-reductase (FabG) | 3-ketopimeloyl-ACP methyl ester + H+ + NADPH -> 3-hydroxypimeloyl-ACP methyl ester + NADP+ | cytosol | - | - | -
3-hydroxyacyl-ACP-dehydratase (FabZ) | 3-hydroxypimeloyl-ACP methyl ester -> Enoylpimeloyl-ACP methyl ester + H2O | cytosol | - | - | -
Enoyl-ACP-reductase (FabI) | Enoylpimeloyl-ACP methyl ester + H+ + NADPH -> NADP+ + Pimeloyl-ACP methyl ester | cytosol | - | - | -
Cleavage of ester from pimeloyl-ACP methyl ester (BioH) | H2O + Pimeloyl-ACP methyl ester -> H+ + methanol + Pimeloyl-ACP | cytosol | 3.1.1.85 | 591946.4.3460_4.peg | -

Subsystem: Biotin metabolism